Path2Models BMID000000140429: Cysteine and methionine metabolism
Organism: Streptococcus pneumoniae (strain Hungary19A-6)
32 reactions and 33 genes.
The model assigns no subsystems; reactions are grouped by the KEGG pathway of their KEGG reaction, so a group may be only a fragment of its pathway. Arrows are two-way because the pipeline did not curate directions.

1. ATP:L-aspartate 4-phosphotransferase, EC 2.7.2.4
   ATP + L-aspartate(1-) <=> 4-phosphonato-L-aspartic acid(2-) + ADP  (intracellular)
   Genes: SPH_0521 or MetaCyc_GHY0_512_MONOMER

2. L-Aspartate-4-semialdehyde:NADP+ oxidoreductase (phosphorylating), EC 1.2.1.11
   H(+) + 4-phosphonato-L-aspartic acid(2-) + NADPH <=> L-aspartate 4-semialdehyde + NADP(+) + phosphate  (intracellular)
   Genes: SPH_1117 or MetaCyc_GHY0_1098_MONOMER

3. L-Homoserine:NAD+ oxidoreductase, EC 1.1.1.3
   H(+) + NADH(2-) + L-aspartate 4-semialdehyde <=> L-homoserine zwitterion + NAD(+)  (intracellular)
   Genes: SPH_1493

4. L-homoserine:NADP+ oxidoreductase, EC 1.1.1.3
   H(+) + L-aspartate 4-semialdehyde + NADPH <=> L-homoserine zwitterion + NADP(+)  (intracellular)
   Genes: SPH_1493 or MetaCyc_GHY0_1465_MONOMER

5. Succinyl-CoA:L-homoserine O-succinyltransferase, EC 2.3.1.46
   CoA + O-succinyl-L-homoserinate(1-) <=> L-homoserine zwitterion + succinyl-CoA(5-)  (intracellular)
   Genes: SPH_1690

6. 3-Mercaptolactate:NAD+ oxidoreductase, EC 1.1.1.27
   H(+) + NADH(2-) + 3-mercaptopyruvate <=> NAD(+) + 3-Mercaptolactate  (intracellular)
   Genes: SPH_1335

7. Methylthioadenosine methylthioribohydrolase, EC 3.2.2.16, 3.2.2.9
   adenine + 5-S-methyl-5-thio-alpha-D-ribofuranose <=> 5'-S-methyl-5'-thioadenosine + H2O  (intracellular)
   Genes: SPH_1092 or MetaCyc_GHY0_1073_MONOMER

8. S-adenosylmethioninamine:putrescine 3-aminopropyltransferase, EC 2.5.1.16
   H(+) + spermidine(3+) + 5'-S-methyl-5'-thioadenosine <=> putrescine + S-adenosylmethioninaminium  (intracellular)
   Genes: SPH_1027 or MetaCyc_GHY0_1008_MONOMER

9. S-adenosylmethioninamine:spermidine 3-aminopropyltransferase, EC 2.5.1.16, 2.5.1.22
   H(+) + 5'-S-methyl-5'-thioadenosine + spermine(4+) <=> spermidine(3+) + S-adenosylmethioninaminium  (intracellular)
   Genes: SPH_1027 or MetaCyc_GHY0_1008_MONOMER

10. S-adenosyl-L-methionine carboxy-lyase [(5-deoxy-5-adenosyl)(3-aminopropyl)methylsulfonium-forming], EC 4.1.1.50
   H(+) + S-adenosyl-L-methionine <=> CO(2) + S-adenosylmethioninaminium  (intracellular)

11. L-cystathionine L-homocysteine-lyase (deaminating; pyruvate-forming), EC 4.4.1.8
   H2O + L-cystathionine dizwitterion <=> homocysteine zwitterion + NH4(+) + pyruvate  (intracellular)
   Genes: SPH_1636 or MetaCyc_GHY0_753_MONOMER

12. 5-Methyltetrahydropteroyltri-L-glutamate:L-homocysteine S-methyltransferase, EC 2.1.1.14
   homocysteine zwitterion + 5-methyltetrahydropteroyltri-L-glutamate(4-) <=> tetrahydropteroyltri-L-glutamate(4-) + L-methionine zwitterion  (intracellular)
   Genes: SPH_0684 or MetaCyc_GHY0_671_MONOMER

13. ATP:L-methionine S-adenosyltransferase, EC 2.5.1.6
   H2O + ATP + L-methionine zwitterion <=> diphosphate(3-) + S-adenosyl-L-methionine + phosphate  (intracellular)
   Genes: SPH_0862 or MetaCyc_GHY0_842_MONOMER

14. S-Adenosyl-L-methionine:DNA (cytosine-5-)-methyltransferase, EC 2.1.1.37
   H(+) + a DNA 5-methylcytosine + S-adenosyl-L-homocysteine <=> DNA-Cytosines + S-adenosyl-L-methionine  (intracellular)
   Genes: SPH_0083 or SPH_0084 or SPH_1233 or MetaCyc_GHY0_1932_MONOMER

15. S-Adenosyl-L-methionine:L-homocysteine S-methyltransferase, EC 2.1.1.-, 2.1.1.10
   H(+) + S-adenosyl-L-homocysteine + L-methionine zwitterion <=> homocysteine zwitterion + S-adenosyl-L-methionine  (intracellular)
   Genes: SPH_0684

16. S-(5-deoxy-D-ribos-5-yl)-L-homocysteine homocysteine-lyase [(4S)-4,5-dihydroxypentan-2,3-dione-forming], EC 4.4.1.21
   homocysteine zwitterion + (S)-4,5-dihydroxypentane-2,3-dione <=> S-(5-deoxy-D-ribos-5-yl)-L-homocysteine zwitterion  (intracellular)
   Genes: SPH_0450 or MetaCyc_GHY0_443_MONOMER

17. S-Adenosyl-L-homocysteine homocysteinylribohydrolase, EC 3.2.2.9
   adenine + S-(5-deoxy-D-ribos-5-yl)-L-homocysteine zwitterion <=> S-adenosyl-L-homocysteine + H2O  (intracellular)
   Genes: SPH_1092 or MetaCyc_GHY0_1073_MONOMER

18. O4-succinyl-L-homoserine:hydrogen sulfide S-(3-amino-3-carboxypropyl)transferase, EC 2.5.1.-, 2.5.1.48, 4.2.99.9
   O-succinyl-L-homoserinate(1-) + hydrogen sulfide <=> homocysteine zwitterion + succinate(2-)  (intracellular)
   Genes: SPH_1637

19. O-acetyl-L-homoserine acetate-lyase (L-homocysteine forming), EC 2.5.1.49
   H(+) + thioredoxin + trioxidosulfanidosulfate(1-) + O-acetyl-L-homoserine zwitterion <=> homocysteine zwitterion + thioredoxin disulfide + acetate + HSO(3)(-)  (intracellular)
   Genes: SPH_1637

20. O3-acetyl-L-serine:hydrogen-sulfide 2-amino-2-carboxyethyltransferase, EC 2.5.1.47, 2.5.1.49, 2.5.1.65, 4.2.99.8
   acetate + L-cysteine zwitterion <=> O-acetyl-L-serine zwitterion + hydrogen sulfide  (intracellular)
   Genes: SPH_2408 or MetaCyc_GHY0_2371_MONOMER

21. acetyl-CoA:L-serine O-acetyltransferase, EC 2.3.1.30
   CoA + O-acetyl-L-serine zwitterion <=> acetyl-CoA(4-) + L-serine  (intracellular)
   Genes: SPH_0687 or MetaCyc_GHY0_674_MONOMER

22. L-Serine hydro-lyase, EC 4.3.1.17
   2-aminoacrylic acid + H2O <=> L-serine  (intracellular)
   Genes: SPH_0205 or SPH_0206

23. O3-Acetyl-L-serine acetate-lyase (adding hydrogen sulfide), EC 2.5.1.47, 2.5.1.48
   H(+) + S-sulfo-L-cysteine + acetate <=> trioxidosulfanidosulfate(1-) + O-acetyl-L-serine zwitterion  (intracellular)
   Genes: MetaCyc_GHY0_2371_MONOMER

24. L-Cysteine hydrogen-sulfide-lyase (deaminating; pyruvate-forming), EC 4.1.99.1, 4.4.1.1, 4.4.1.8
   H2O + L-cysteine zwitterion <=> H(+) + NH4(+) + pyruvate + hydrogen sulfide  (intracellular)
   Genes: SPH_1636

25. O-acetyl-L-homoserine:hydrogen sulfide S-(3-amino-3-carboxypropyl)transferase, EC 2.5.1.49, 4.2.99.10, 4.2.99.8
   O-acetyl-L-homoserine zwitterion + hydrogen sulfide <=> homocysteine zwitterion + acetate  (intracellular)
   Genes: SPH_1637

26. O-Acetyl-L-homoserine succinate-lyase (adding cysteine), EC 2.5.1.48, 2.5.1.49, 4.2.99.9
   H(+) + acetate + L-cystathionine dizwitterion <=> L-cysteine zwitterion + O-acetyl-L-homoserine zwitterion  (intracellular)
   Genes: SPH_1637

27. O-Succinyl-L-homoserine succinate-lyase (adding cysteine), EC 2.5.1.48, 4.2.99.9
   H(+) + succinate(2-) + L-cystathionine dizwitterion <=> L-cysteine zwitterion + O-succinyl-L-homoserinate(1-)  (intracellular)
   Genes: SPH_1637 or MetaCyc_GHY0_1608_MONOMER

28. O-Succinyl-L-homoserine succinate-lyase (deaminating; 2-oxobutanoate-forming), EC 2.5.1.48, 4.2.99.9
   H(+) + H2O + O-succinyl-L-homoserinate(1-) <=> 2 H(+) + NH4(+) + 2-oxobutanoate + succinate(2-)  (intracellular)
   Genes: SPH_1637 or MetaCyc_GHY0_1608_MONOMER

29. L-Cystine L-Cysteine-lyase (deaminating), EC 4.4.1.1, 4.4.1.8
   H2O + L-cystine zwitterion <=> NH4(+) + pyruvate + 3-disulfanyl-L-alanine zwitterion  (intracellular)
   Genes: SPH_1636

30. 5-Methyltetrahydrofolate:L-homocysteine S-methyltransferase, EC 2.1.1.13, 2.1.1.14
   L-methionine zwitterion + (6S)-5,6,7,8-tetrahydrofolate <=> homocysteine zwitterion + 5-methyltetrahydrofolate(2-)  (intracellular)
   Genes: SPH_0684

31. Trimethylaminoacetate:L-homosysteine S-methyltransferase, EC 2.1.1.5
   homocysteine zwitterion + betaine <=> N,N-dimethylglycine zwitterion + L-methionine zwitterion  (intracellular)
   Genes: SPH_0684

32. L-cysteate:2-oxoglutarate aminotransferase, EC 2.6.1.1
   2-oxoglutarate + L-cysteate(1-) <=> 3-sulfonatopyruvate(2-) + L-glutamate  (intracellular)
   Genes: MetaCyc_GHY0_1627_MONOMER